BiGG_exchanges (MGXlab/DNNGIOR): Exchange and demand reactions (part 3 of 3)
Organism: an organism or community that the file does not name
2507 reactions.

Boundary reactions, extracellular space, both ways: Acetaminophen-glutathione-conjugate; AM19_(cyclosporine); AM1A_(cyclosporine); AM4N9_(cyclosporine); S-carboxy_ibuprofen; Cyclosporine; Dehydro-gliclazide; Desacyl_dehydro-pravastatin; Losartan-E3174/_losartan-M6; Losartan; Losartan-M4 (glucuronide derivative); Methyl-hydroxy-gliclazide; Nitropyridine metabolite of nifedipine; Oxypurinol-7-riboside; Des-isoproylpropionic-acid-fluvastatin; Pitavastatin-lactone; Rosuvastatin; Rosuvastatin-5S-lactone; Trans-lactone-fluvastatin; Torasemide; Torasemide-M5; Caproic_Acid; 17-methyl-hexa-decanoyl-ACP; 2-beta-D-Glucosyl-sn-glycerol; Vitamin_B12; Gly-Leu; Gly-Phe; Hexadecanoyl-acp; Iron bound extracellular staphyloferrin B; Pb; Serine-glutamine-glycine_tripeptide; Veganoyl-ACP; Butyryl-ACP_(n-C4:0ACP); Salicylate; 2,3,2'3'-Tetrakis(beta-hydroxymyristoyl)-D-glucosaminyl-1,6-beta-D-glucosamine_1,4'-bisphosphate; 5-Methylthio-5-deoxy-D-ribulose_1-phosphate; 4-Cresol; Photons; Iron_chelate; Lignoceric acid or tetracosanoicacid C24:0; Dihydropteroate; Alpha_D-glucose; D-Tagaturonate; 2-Methylbutyric_acid; Esculetin; 4-aminobenzoate-glutamate; Isobutanol; Phosphonate; 1,2-Diacyl-sn-glycerol (dihexadecanoyl, n-C16:0); 3 Hydroxy 4 acetylthiobutanoic acid; 3 Hydroxydodecanoic 5 en acid; 3 Hydroxydodecanoic acid; 3 hydroxyheptanoic acid; L_alaninylhistidine; Alginate 4 units of acetylated D mannuronate and one unit ofL guluronate; Alginate 5 units of D mannuronate completelly acetylated; Beta alanylL alanine; Beta alanyl beta alanine; Beta_Alaninamide; Trans-Cinnamate; 1 2 Diacyl sn glycerol nC181d9; Dimmer of D mannuronate; Ferrypyoverdine; L_glycinylglutamine; D-Lysine; Mycobactin_T; 7 Phenylheptanoic acid; 8 Phenyloctanoic acid; Beta 1 4 glycosidic 4 beta D mannuronic 1L guluronic acid; Prealginate KT2440 beta 1 4 linked copolymers of bL guluronic acid 5 units; Petroselaidic_acid; Antimonite; D_Valine; 4-oxopentanoic_acid; 2_Undecanone; Methionine_sulfoximine; N Acetylmethionine sulfoximine; Extracellular lipopolysaccharide group O:57 with a short O antigen polysaccharide; Extracellular lipopolysaccharide group O:28ac with a very long O antigen polysaccharide; Extracellular lipopolysaccharide group O:60 with a very long O antigen polysaccharide; Extracellular lipopolysaccharide group O:38 with a long O antigen polysaccharide; Extracellular lipopolysaccharide group O:17 with a very long O antigen polysaccharide; Periplasmic lipopolysaccharide group O:65 with a very long O antigen polysaccharide; Extracellular lipopolysaccharide group O:47 with a short O antigen polysaccharide; Periplasmic lipopolysaccharide group O:XX with a very long O antigen polysaccharide; Periplasmic lipopolysaccharide group O:62 with a very long O antigen polysaccharide; Periplasmic lipopolysaccharide group O:56 with a short O antigen polysaccharide; Extracellular lipopolysaccharide group O:9 with a long O antigen polysaccharide; Periplasmic lipopolysaccharide group O:59 with a short O antigen polysaccharide; Periplasmic lipopolysaccharide group O:52 with a long O antigen polysaccharide; Periplasmic lipopolysaccharide group O:39 with a very long O antigen polysaccharide; Extracellular lipopolysaccharide group O:47 with a very long O antigen polysaccharide; Extracellular lipopolysaccharide group O:21 with a long O antigen polysaccharide; Extracellular lipopolysaccharide group O:13 with a very long O antigen polysaccharide; Periplasmic lipopolysaccharide group O:65 with a short O antigen polysaccharide; Periplasmic lipopolysaccharide group O:45 with a very long O antigen polysaccharide; Periplasmic lipopolysaccharide group O:7 with a short O antigen polysaccharide; Extracellular lipopolysaccharide group O:59 with a very long O antigen polysaccharide; Periplasmic lipopolysaccharide group O:63 with a very long O antigen polysaccharide; Extracellular lipopolysaccharide group O:57 with a very long O antigen polysaccharide; Extracellular lipopolysaccharide group O:35 with a very long O antigen polysaccharide; Extracellular lipopolysaccharide group O:16 with a short O antigen polysaccharide; Periplasmic lipopolysaccharide group O:18 with a short O antigen polysaccharide; Periplasmic lipopolysaccharide group O:43 with a long O antigen polysaccharide; Periplasmic lipopolysaccharide group O:52 with a short O antigen polysaccharide; Periplasmic lipopolysaccharide group O:66 with a long O antigen polysaccharide; Periplasmic lipopolysaccharide group O:51 with a very long O antigen polysaccharide.